Pseudomonas_E_iridis_S13_bc10_testmultiplegenomes (TheMEMOLab/SalmonMicrobialGenomeAtlas_SMGA): Unassigned
Organism: an organism or community that the file does not name
4 reactions and 5 genes.

- Propinol adenylate + CoA <=> AMP + H+ + Propanoyl-CoA in the cytosol. Propinol Adenylate:Coa Ligase (AMP-Forming) Ec:6.2.1.17 Ec:6.2.1.1, encoded by Pseudomonas_E_iridis_S13_bc10__testmultiplegenomes.RAST.CDS.5465 or Pseudomonas_E_iridis_S13_bc10__testmultiplegenomes.RAST.CDS.188.
- ATP + D-glycerate => 3-Phospho-D-glycerate + ADP + H+ in the cytosol. ATP:(R)-Glycerate 3-Phosphotransferase Ec:2.7.1.31, encoded by Pseudomonas_E_iridis_S13_bc10__testmultiplegenomes.RAST.CDS.1444.
- Isocitrate + NADP+ <=> oxalatosuccinate(3-) + H+ + NADPH in the cytosol. Isocitrate:NADP+ Oxidoreductase (Decarboxylating) Ec:1.1.1.42, encoded by Pseudomonas_E_iridis_S13_bc10__testmultiplegenomes.RAST.CDS.893 or Pseudomonas_E_iridis_S13_bc10__testmultiplegenomes.RAST.CDS.894.
- oxalatosuccinate(3-) + H+ => 2-Oxoglutarate + CO2 in the cytosol. Oxalosuccinate:NADP+ Oxidoreductase (Decarboxylating) Ec:1.1.1.42, encoded by Pseudomonas_E_iridis_S13_bc10__testmultiplegenomes.RAST.CDS.894 or Pseudomonas_E_iridis_S13_bc10__testmultiplegenomes.RAST.CDS.893.